One subsystem of RA12 (SystemsBioinformatics/pub-data), a genome-scale metabolic model of Pseudomonas putida KT2440: 26 reactions and 61 genes.

1. hydrogen-peroxide:hydrogen-peroxide oxidoreductase, EC 1.11.1.6, 1.11.1.21
   2 Hydrogen peroxide ⇌ 2 H2O + Oxygen  (system)
   Genes: PP_0115 or PP_0481 or PP_2887
   Note: Included by getKEGGModelFromOrganism (without HMMs)

2. Acetate:CoA ligase (AMP-forming), EC 6.2.1.1
   ATP + CoA + Acetate ⇌ Diphosphate + AMP + Acetyl-CoA  (system)
   Genes: PP_2213 or PP_4487 or PP_4702
   Note: Included by getKEGGModelFromOrganism (without HMMs)

3. Acetyl-CoA:acetyl-CoA C-acetyltransferase, EC 2.3.1.9
   2 Acetyl-CoA ⇌ CoA + Acetoacetyl-CoA  (system)
   Genes: PP_0582 or PP_2051 or PP_2215 or PP_3355 or PP_3754 or PP_4636
   Note: Included by getKEGGModelFromOrganism (without HMMs)

4. acetyl-CoA:oxaloacetate C-acetyltransferase (thioester-hydrolysing), EC 2.3.3.1, 2.3.3.3, 2.3.3.16
   CoA + Citrate ⇌ H2O + Acetyl-CoA + Oxaloacetate  (system)
   Genes: PP_4194
   Note: Included by getKEGGModelFromOrganism (without HMMs)

5. acetyl-CoA:glyoxylate C-acetyltransferase (thioester-hydrolysing, carboxymethyl-forming);, EC 2.3.3.9
   CoA + (S)-Malate ⇌ H2O + Acetyl-CoA + Glyoxylate  (system)
   Genes: PP_0356
   Note: Included by getKEGGModelFromOrganism (without HMMs)

6. glyoxylate carboxy-lyase (dimerizing; tartronate-semialdehyde-forming), EC 4.1.1.47
   2 Glyoxylate ⇌ CO2 + 2-Hydroxy-3-oxopropanoate  (system)
   Genes: PP_4297
   Note: Included by getKEGGModelFromOrganism (without HMMs)

7. hydroxypyruvate aldose-ketose-isomerase, EC 5.3.1.22
   Hydroxypyruvate ⇌ 2-Hydroxy-3-oxopropanoate  (system)
   Genes: PP_4298
   Note: Included by getKEGGModelFromOrganism (without HMMs)

8. (R)-Glycerate:NAD+ oxidoreductase, EC 1.1.1.60
   NAD+ + D-Glycerate ⇌ NADH + H+ + 2-Hydroxy-3-oxopropanoate  (system)
   Genes: PP_4299
   Note: Included by getKEGGModelFromOrganism (without HMMs)

9. (R)-Glycerate:NADP+ oxidoreductase, EC 1.1.1.60
   NADP+ + D-Glycerate ⇌ NADPH + H+ + 2-Hydroxy-3-oxopropanoate  (system)
   Genes: PP_4299
   Note: Included by getKEGGModelFromOrganism (without HMMs)

10. glycolate:NADP+ oxidoreductase, EC 1.1.1.79
   NADP+ + Glycolate ⇌ NADPH + Glyoxylate + H+  (system)
   Genes: PP_1261
   Note: Included by getKEGGModelFromOrganism (without HMMs)

11. 4-hydroxy-2-oxoglutarate glyoxylate-lyase (pyruvate-forming), EC 4.1.3.16, 4.1.3.42
   4-Hydroxy-2-oxoglutarate ⇌ Pyruvate + Glyoxylate  (system)
   Genes: PP_1024
   Note: Included by getKEGGModelFromOrganism (without HMMs)

12. glycolate:oxygen 2-oxidoreductase, EC 1.1.3.15
   Oxygen + Glycolate ⇌ Hydrogen peroxide + Glyoxylate  (system)
   Genes: PP_3745 or PP_3746 or PP_3747
   Note: Included by getKEGGModelFromOrganism (without HMMs)

13. isocitrate glyoxylate-lyase (succinate-forming), EC 4.1.3.1
   Isocitrate ⇌ Succinate + Glyoxylate  (system)
   Genes: PP_4116
   Note: Included by getKEGGModelFromOrganism (without HMMs)

14. Glycolate:NAD+ oxidoreductase, EC 1.1.1.26, 1.1.1.29
   NAD+ + Glycolate ⇌ NADH + Glyoxylate + H+  (system)
   Genes: PP_0762
   Note: Included by getKEGGModelFromOrganism (without HMMs)

15. (S)-malate:NAD+ oxidoreductase, EC 1.1.1.37, 1.1.1.299
   NAD+ + (S)-Malate ⇌ NADH + Oxaloacetate + H+  (system)
   Genes: PP_0654
   Note: Included by getKEGGModelFromOrganism (without HMMs)

16. L-Glutamate:ammonia ligase (ADP-forming), EC 6.3.1.2
   ATP + Ammonia + L-Glutamate ⇌ ADP + Orthophosphate + L-Glutamine  (system)
   Genes: PP_2178 or PP_3148 or PP_4399 or PP_4547 or PP_5046 or PP_5183 or PP_5184 or PP_5299
   Note: Included by getKEGGModelFromOrganism (without HMMs)

17. 10-Formyltetrahydrofolate amidohydrolase, EC 3.5.1.10
   H2O + 10-Formyltetrahydrofolate ⇌ Formate + Tetrahydrofolate  (system)
   Genes: PP_0327 or PP_1367 or PP_1943
   Note: Included by getKEGGModelFromOrganism (without HMMs)

18. formate:NAD+ oxidoreductase, EC 1.17.1.9
   NAD+ + Formate ⇌ NADH + CO2 + H+  (system)
   Genes: PP_0489 or PP_2185 or PP_0490 or PP_2184 or PP_2186 or PP_0491 or PP_2183
   Note: Included by getKEGGModelFromOrganism (without HMMs)

19. 5,10-Methylenetetrahydrofolate:glycine hydroxymethyltransferase, EC 2.1.2.1
   H2O + Glycine + 5,10-Methylenetetrahydrofolate ⇌ L-Serine + Tetrahydrofolate  (system)
   Genes: PP_0322 or PP_0671
   Note: Included by getKEGGModelFromOrganism (without HMMs)

20. glycine synthase;, EC 1.4.4.2, 1.8.1.4, 2.1.2.10
   NAD+ + Glycine + Tetrahydrofolate ⇌ NADH + CO2 + Ammonia + H+ + 5,10-Methylenetetrahydrofolate  (system)
   Genes: PP_0988 or PP_5192 or PP_4187 or PP_4404 or PP_5366 or PP_0986 or PP_5194 or PP_0989 or PP_5193
   Note: Included by getKEGGModelFromOrganism (without HMMs)

21. citrate hydro-lyase (cis-aconitate-forming), EC 4.2.1.3
   Citrate ⇌ H2O + cis-Aconitate  (system)
   Genes: PP_2112 or PP_2339
   Note: Included by getKEGGModelFromOrganism (without HMMs)

22. isocitrate hydro-lyase (cis-aconitate-forming), EC 4.2.1.3
   Isocitrate ⇌ H2O + cis-Aconitate  (system)
   Genes: PP_2112 or PP_2339
   Note: Included by getKEGGModelFromOrganism (without HMMs)

23. 2-phosphoglycolate phosphohydrolase, EC 3.1.3.18
   H2O + 2-Phosphoglycolate ⇌ Orthophosphate + Glycolate  (system)
   Genes: PP_0094 or PP_0416 or PP_1907
   Note: Included by getKEGGModelFromOrganism (without HMMs)

24. D-Glycerate:NAD+ 2-oxidoreductase, EC 1.1.1.26, 1.1.1.29, 1.1.1.81
   NAD+ + D-Glycerate ⇌ NADH + H+ + Hydroxypyruvate  (system)
   Genes: PP_0762 or PP_1261
   Note: Included by getKEGGModelFromOrganism (without HMMs)

25. D-Glycerate:NADP+ 2-oxidoreductase, EC 1.1.1.79, 1.1.1.81
   NADP+ + D-Glycerate ⇌ NADPH + H+ + Hydroxypyruvate  (system)
   Genes: PP_1261
   Note: Included by getKEGGModelFromOrganism (without HMMs)

26. ATP:(R)-glycerate 2-phosphotransferase, EC 2.7.1.165
   ATP + D-Glycerate ⇌ ADP + 2-Phospho-D-glycerate  (system)
   Genes: PP_3178 or PP_4300
   Note: Included by getKEGGModelFromOrganism (without HMMs)

Genes: PP_0115, PP_0481, PP_2887, PP_4297, PP_2213, PP_4487, PP_4702, PP_0582, PP_2051, PP_2215, PP_3355, PP_3754, PP_4636, PP_2178, PP_3148, PP_4399, PP_4547, PP_5046, PP_5183, PP_5184, PP_5299, PP_0654, PP_4194, PP_1261, PP_1024, PP_0356, PP_3745, PP_3746, PP_3747, PP_4116, PP_0489, PP_2185, PP_0490, PP_2184, PP_2186, PP_0491, PP_2183, PP_0762, PP_0327, PP_1367, PP_1943, PP_0322, PP_0671, PP_0988, PP_5192, PP_4187, PP_4404, PP_5366, PP_0986, PP_5194, PP_0989, PP_5193, PP_2112, PP_2339, PP_0094, PP_0416, PP_1907, PP_4298, PP_4299, PP_3178, PP_4300

Subsystem: Glyoxylate and dicarboxylate metabolism